output_pathwaytools_LF82 (PaulineGHG/aucomana): starch biosynthesis
Organism: an organism or community that the file does not name
6 reactions and 5 genes.

1. glucose-1-phosphate adenylyltransferase (GLUC1PADENYLTRANS-RXN)
   H+ + ATP + α-D-glucopyranose 1-phosphate -> ADP-α-D-glucose + diphosphate  (cytosol)
   Genes: LF82_0838

2. glycogen synthase (GLYCOGENSYN-RXN)
   ADP-α-D-glucose + a (1→4)-α-D-glucan <-> ADP + a (1→4)-α-D-glucan  (cytosol)
   Genes: LF82_0836

3. 1,4-alpha-glucan-branching enzyme (RXN-14371)
   a (1→4)-α-D-glucan -> a (1,6)-α-D-glucosyl-(1,4)-α-glucan  (cytosol)
   Genes: LF82_0837

4. Phosphoglucomutase (PHOSPHOGLUCMUT-RXN)
   α-D-glucopyranose 1-phosphate <-> D-glucopyranose 6-phosphate  (cytosol)
   Genes: LF82_1632

5. glucose-6-phosphate isomerase (PGLUCISOM-RXN)
   D-glucopyranose 6-phosphate <-> β-D-fructofuranose 6-phosphate  (cytosol)
   Genes: LF82_1629

6. 1,4-alpha-glucan-branching enzyme (RXN-14372)
   α-amylose -> amylopectin  (cytosol)
   Genes: LF82_0837